Fructose and mannose metabolism in Acinetobacter baumannii (strain SDF)
Subsystem of Path2Models BMID000000140661, a genome-scale metabolic model of Acinetobacter baumannii (strain SDF). It holds 13 reactions and 17 genes.
The model assigns no subsystems; reactions are grouped by the KEGG pathway of their KEGG reaction, so a group may be only a fragment of its pathway. Arrows are two-way because the pipeline did not curate directions.

reaction | equation | compartment | EC | gene rule | PMID
D-fructose-1,6-bisphosphate D-glyceraldehyde-3-phosphate-lyase (glycerone-phosphate-forming) | D-fructofuranose 1,6-bisphosphate(4-) <-> D-glyceraldehyde 3-phosphate + glycerone phosphate | intracellular | 4.1.2.13 | ABSDF1712 or MetaCyc_GCL9_3061_MONOMER | -
D-glyceraldehyde-3-phosphate aldose-ketose-isomerase | glycerone phosphate <-> D-glyceraldehyde 3-phosphate | intracellular | 5.3.1.1 | ABSDF3187 or MetaCyc_GCL9_3707_MONOMER | -
D-Fructose 1-phosphate D-glyceraldehyde-3-phosphate-lyase | D-glyceraldehyde + glycerone phosphate <-> D-fructofuranose 1-phosphate(2-) | intracellular | 4.1.2.13 | ABSDF1712 or MetaCyc_GCL9_3061_MONOMER | -
D-Fructose-1,6-bisphosphate 1-phosphohydrolase | H2O + D-fructofuranose 1,6-bisphosphate(4-) <-> beta-D-fructofuranose 6-phosphate(2-) + phosphate | intracellular | 3.1.3.11 | ABSDF0905 or MetaCyc_GCL9_3060_MONOMER | -
ATP:D-fructose-6-phosphate 1-phosphotransferase | H(+) + D-fructofuranose 1,6-bisphosphate(4-) + ADP <-> ATP + beta-D-fructofuranose 6-phosphate(2-) | intracellular | 2.7.1.11 | ABSDF0905 | -
diphosphate:D-fructose-6-phosphate 1-phosphotransferase | H(+) + D-fructofuranose 1,6-bisphosphate(4-) + phosphate <-> diphosphate(3-) + beta-D-fructofuranose 6-phosphate(2-) | intracellular | 2.7.1.90 | ABSDF0905 | -
D-mannose-6-phosphate aldose-ketose-isomerase | beta-D-fructofuranose 6-phosphate(2-) <-> D-mannopyranose 6-phosphate(2-) | intracellular | 5.3.1.8 | - | -
D-mannose 6-phosphate 1,6-phosphomutase | alpha-D-mannose 1-phosphate(2-) <-> D-mannopyranose 6-phosphate(2-) | intracellular | 5.4.2.8 | ABSDF0083 or ABSDF2549 or MetaCyc_GCL9_2860_MONOMER | -
GTP:alpha-D-mannose-1-phosphate guanylyltransferase | H(+) + GTP + alpha-D-mannose 1-phosphate(2-) <-> diphosphate(3-) + GDP-alpha-D-mannose | intracellular | 2.7.7.13 | - | -
GDPmannose:mannan 1,4-beta-D-mannosyltransferase | GDP(2-) + 1,4-beta-D-Mannan <-> 1,4-beta-D-Mannan + GDP-alpha-D-mannose | intracellular | 2.4.1.- | ABSDF0076 or ABSDF3009 | -
R00887 | mannan + GDP-alpha-D-mannose <-> mannan + GDP(2-) | intracellular | 2.4.1.- | ABSDF0076 or ABSDF3009 | -
GDP-D-mannose:NAD+ 6-oxidoreductase | H2O + 2 NAD(+) + GDP-alpha-D-mannose <-> 3 H(+) + 2 NADH(2-) + GDP-D-mannuronate | intracellular | 1.1.1.132 | MetaCyc_GCL9_890_MONOMER | -
R03234 | H(+) + NADPH + L-sorbose 1-phosphate <-> D-glucitol 6-phosphate + NADP(+) | intracellular | 1.1.1.- | ABSDF1418 or ABSDF1441 or ABSDF2947 or ABSDF3113 or ABSDF3520 | -

Genes: ABSDF1712, MetaCyc_GCL9_3061_MONOMER, ABSDF3187, MetaCyc_GCL9_3707_MONOMER, ABSDF0905, MetaCyc_GCL9_3060_MONOMER, ABSDF0083, ABSDF2549, MetaCyc_GCL9_2860_MONOMER, ABSDF0076, ABSDF3009, ABSDF1418, ABSDF1441, ABSDF2947, ABSDF3113, ABSDF3520, MetaCyc_GCL9_890_MONOMER